Threonine and Lysine Metabolism in an organism or community that the file does not name
Subsystem of SRR9205976.asm1 (Gibbons-Lab/2021_microbiome_course_data), a genome-scale metabolic model of an organism or community that the file does not name. It holds 16 reactions and 21 genes.
The model file names no subsystems; reactions are grouped by the subsystem or pathway that their identifiers have in BiGG, VMH, KEGG or MetaCyc, so a group may be only a fragment of its pathway.

- L-Aspartate + ATP <-> 4-Phospho-L-aspartate + ADP in the cytosol. Aspartate kinase (EC 2.7.2.4), encoded by k141_25_410 or k141_60_127.
- L-Aspartate 4-semialdehyde + NADP+ + Phosphate <-> 4-Phospho-L-aspartate + H+ + NADPH in the cytosol. Aspartate-semialdehyde dehydrogenase (EC 1.2.1.11), encoded by k141_25_421.
- L-Allo-threonine + NADP+ <-> L-2-Amino-3-oxobutanoate + H+ + NADPH in the cytosol. L-allo-threonine dehydrogenase (EC 1.1.1.381), encoded by k141_38_402.
- L-Homoserine + NADP+ <-> L-Aspartate 4-semialdehyde + H+ + NADPH in the cytosol. Homoserine dehydrogenase (NADPH) (EC 1.1.1.3), encoded by k141_25_410 or k141_60_127.
- L-Aspartate 4-semialdehyde + Pyruvate -> 2,3-Dihydrodipicolinate + 2 H2O + H+ in the cytosol. Dihydrodipicolinate synthase, encoded by k141_26_161.
- 2,3-Dihydrodipicolinate + H+ + NADPH -> NADP+ + 2,3,4,5-Tetrahydrodipicolinate in the cytosol. Dihydrodipicolinate reductase (NADPH) (EC 1.3.1.26), encoded by k141_60_176.
- H2O + Succinyl-CoA + 2,3,4,5-Tetrahydrodipicolinate -> CoA + N-Succinyl-2-L-amino-6-oxoheptanedioate in the cytosol. Tetrahydrodipicolinate succinylase (EC 2.3.1.117), encoded by k141_25_408 or k141_44_18.
- 2-Oxoglutarate + N-Succinyl-LL-2,6-diaminoheptanedioate <-> L-Glutamate + N-Succinyl-2-L-amino-6-oxoheptanedioate in the cytosol. Succinyldiaminopimelate transaminase (EC 2.6.1.17), encoded by k141_25_142 or k141_26_30 or k141_38_320 or k141_44_40 or k141_60_159.
- ATP + L-Homoserine -> ADP + H+ + O-Phospho-L-homoserine in the cytosol. Homoserine kinase (EC 2.7.1.39), encoded by k141_50_32.
- H2O + O-Phospho-L-homoserine -> Phosphate + L-Threonine in the cytosol. Threonine synthase (EC 4.2.3.1), encoded by k141_44_11 or k141_50_33.
- L-Threonine -> Acetaldehyde + Glycine in the cytosol. Threonine aldolase (EC 4.1.2.48, 4.1.2.5), encoded by k141_44_58.
- H2O + L-Threonine O-3-phosphate -> Phosphate + L-Threonine in the periplasm. Phospho-L-threonine phosphatase (periplasmic) (EC 3.1.3), encoded by k141_31_44.
- H2O + N-Succinyl-LL-2,6-diaminoheptanedioate -> LL-2,6-Diaminoheptanedioate + Succinate in the cytosol. Succinyl-diaminopimelate desuccinylase (EC 3.5.1.18), encoded by k141_60_20.
- LL-2,6-Diaminoheptanedioate <-> Meso-2,6-Diaminoheptanedioate in the cytosol. Diaminopimelate epimerase (EC 5.1.1.7), encoded by k141_51_23.
- Meso-2,6-Diaminoheptanedioate + H+ -> CO2 + L-Lysine in the cytosol. Diaminopimelate decarboxylase (EC 4.1.1.20), encoded by k141_60_70.
- L-Allo-threonine -> Acetaldehyde + Glycine in the cytosol. L-allo-Threonine Aldolase, encoded by k141_44_58.

Genes: k141_25_421, k141_25_410, k141_60_127, k141_38_402, k141_60_70, k141_51_23, k141_60_176, k141_26_161, k141_50_32, k141_31_44, k141_60_20, k141_25_142, k141_26_30, k141_38_320, k141_44_40, k141_60_159, k141_25_408, k141_44_18, k141_44_58, k141_44_11, k141_50_33